Clostridium bartlettii DSM 16795 (cgj-tang/MAMBO_MCMC_run): Glutathione metabolism
Organism: Intestinibacter bartlettii DSM 16795
3 reactions and 3 genes.
The model file names no subsystems; reactions are grouped by the subsystem or pathway that their identifiers have in BiGG, VMH, KEGG or MetaCyc, so a group may be only a fragment of its pathway.

1. (5-Glutamyl)-peptide:amino-acid 5-glutamyltransferase (5GLUP5T1), EC 2.3.2.2
   L-3-Cyanoalanine + L-glutamate(1-) <-> gamma-Glutamyl-beta-cyanoalanine + H2O  (cytosol)
   Genes: 0000000.0.peg.2594 or 0000000.0.peg.341 or 0000000.0.peg.590

2. (5-Glutamyl)-peptide:amino-acid 5-glutamyltransferase (5GLUP5T2), EC 2.3.2.2
   L-3-Cyanoalanine + L-glutamate(1-) + H+ -> gamma-Glutamyl-3-aminopropiononitrile + CO2 + H2O  (cytosol)
   Genes: 0000000.0.peg.2594 or 0000000.0.peg.341 or 0000000.0.peg.590

3. Gamma-glutamyltransferase (GGTA), EC 2.3.2.2
   L-cysteinylglycine + L-glutamate(1-) -> Reduced glutathione + H2O  (cytosol)
   Genes: 0000000.0.peg.2594 or 0000000.0.peg.341 or 0000000.0.peg.590